Phenylpropanoid biosynthesis in Microcystis aeruginosa PCC 7005
Subsystem of Microcystis_aeruginosa_PCC_7005_net_KBase_model (jackmeersman/ComputationalBiologyResearch), a genome-scale metabolic model of Microcystis aeruginosa PCC 7005. It holds 4 reactions and 1 gene.
The model file names no subsystems; reactions are grouped by the subsystem or pathway that their identifiers have in BiGG, VMH, KEGG or MetaCyc, so a group may be only a fragment of its pathway.

reaction | equation | compartment | EC | gene rule | PMID
sinapoyl aldehyde:NAD oxidoreductase | H2O + NAD + Sinapaldehyde ⇌ NADH + 2 H+ + Sinapate | cytosol_0 | 1.2.1.68 | kb|g.215702.CDS.3920 | -
sinapoyl aldehyde:NADP oxidoreductase | H2O + NADP + Sinapaldehyde ⇌ NADPH + 2 H+ + Sinapate | cytosol_0 | 1.2.1.68 | kb|g.215702.CDS.3920 | -
Coniferyl aldehyde:NAD oxidoreductase | H2O + NAD + Ferulaldehyde ⇌ NADH + 2 H+ + Ferulate | cytosol_0 | 1.2.1.68 | kb|g.215702.CDS.3920 | -
Coniferyl aldehyde:NADP oxidoreductase | H2O + NADP + Ferulaldehyde ⇌ NADPH + 2 H+ + Ferulate | cytosol_0 | 1.2.1.68 | kb|g.215702.CDS.3920 | -